Lactobacillus vaginalis DSM 5837 = ATCC 49540 (Tjmoutinho/Lactobacillus): Amino sugar and nucleotide sugar metabolism
Organism: Limosilactobacillus vaginalis DSM 5837 = ATCC 49540
11 reactions and 11 genes.
The model file names no subsystems; reactions are grouped by the subsystem or pathway that their identifiers have in BiGG, VMH, KEGG or MetaCyc, so a group may be only a fragment of its pathway.

1. CDP-3,6-dideoxy-D-glucose 2-epimerase (rxn02975_c), EC 5.1.3.10
   CDPparatose <=> CDPtyvelose  (cytosol)
   Genes: 1423814_._6_._peg_._136

2. N-Acetyl-D-glucosamine 1-phosphate 1,6-phosphomutase (rxn01505_c), EC 5.4.2.3
   N-Acetyl-D-glucosamine 6-phosphate <=> N-Acetyl-D-glucosamine1-phosphate  (cytosol)
   Genes: 1423814_._6_._peg_._3

3. UTP:N-acetyl-alpha-D-glucosamine-1-phosphate uridylyltransferase (rxn00293_c), EC 2.7.7.23
   UTP + N-Acetyl-D-glucosamine1-phosphate <=> PPi + UDP-N-acetylglucosamine  (cytosol)
   Genes: 1423814_._6_._peg_._1226 and 1423814_._6_._peg_._1226

4. UDP-N-acetyl-D-glucosamine 2-epimerase (rxn00292_c), EC 3.2.1.183, 5.1.3.14
   H2O + UDP-N-acetylglucosamine => UDP + N-Acetyl-D-mannosamine  (cytosol)
   Genes: 1423814_._6_._peg_._136

5. UDP-N-acetyl-D-glucosamine 4-epimerase (rxn00295_c), EC 5.1.3.2, 5.1.3.7
   UDP-N-acetylglucosamine <=> UDP-N-acetyl-D-galactosamine  (cytosol)
   Genes: 1423814_._6_._peg_._1709 or 1423814_._6_._peg_._558

6. UDP-N-acetyl-D-glucosamine 2-epimerase (rxn00297_c), EC 5.1.3.14
   UDP-N-acetylglucosamine <=> UDP-N-acetyl-D-mannosamine  (cytosol)
   Genes: 1423814_._6_._peg_._136

7. Phosphoenolpyruvate:UDP-N-acetyl-D-glucosamine 1-carboxyvinyl-transferase (rxn00461_c), EC 2.5.1.7
   UDP-N-acetylglucosamine + Phosphoenolpyruvate <=> Phosphate + UDP-N-acetylglucosamine enolpyruvate  (cytosol)
   Genes: 1423814_._6_._peg_._1216 or 1423814_._6_._peg_._1553

8. UDP-N-acetylmuramate:NADP+ oxidoreductase (rxn02285_c), EC 1.1.1.158, 1.3.1.98
   NADP + UDP-MurNAc <=> NADPH + H+ + UDP-N-acetylglucosamine enolpyruvate  (cytosol)
   Genes: 1423814_._6_._peg_._142

9. UTP:alpha-D-xylose-1-phosphate uridylyltransferase (rxn01074_c), EC 2.7.7.11
   UTP + alpha-D-Xylose 1-phosphate <=> PPi + H+ + UDP-xylose  (cytosol)
   Genes: 1423814_._6_._peg_._1609

10. Acetyl-CoA:D-glucosamine-1-phosphate N-acetyltransferase (rxn03638_c), EC 2.3.1.157
   Acetyl-CoA + D-Glucosamine1-phosphate => CoA + H+ + N-Acetyl-D-glucosamine1-phosphate  (cytosol)
   Genes: 1423814_._6_._peg_._1226 and 1423814_._6_._peg_._1226

11. D-Glucosamine 1-phosphate 1,6-phosphomutase (rxn01485_c), EC 5.4.2.10
   D-Glucosamine1-phosphate <=> D-Glucosamine phosphate  (cytosol)
   Genes: 1423814_._6_._peg_._231 or 1423814_._6_._peg_._916

Genes: 1423814_._6_._peg_._136, 1423814_._6_._peg_._1709, 1423814_._6_._peg_._558, 1423814_._6_._peg_._3, 1423814_._6_._peg_._1609, 1423814_._6_._peg_._142, 1423814_._6_._peg_._1216, 1423814_._6_._peg_._1553, 1423814_._6_._peg_._1226, 1423814_._6_._peg_._231, 1423814_._6_._peg_._916